Path2Models BMID000000141324: Naphthalene degradation
Organism: Salmonella paratyphi A (strain AKU_12601)
6 reactions and 5 genes.
The model assigns no subsystems; reactions are grouped by the KEGG pathway of their KEGG reaction, so a group may be only a fragment of its pathway. Arrows are two-way because the pipeline did not curate directions.

reaction | equation | compartment | EC | gene rule | PMID
salicylate,NADH:oxygen oxidoreductase (1-hydroxylating, decarboxylating) | 2 H(+) + NADH(2-) + salicylate + dioxygen <=> CO(2) + catechol + H2O + NAD(+) | intracellular | 1.14.13.1 | SSPA0635 or MetaCyc_GH9O_839_MONOMER | -
salicylate,NADH:oxygen oxidoreductase (1-hydroxylating,decarboxylating) | H(+) + H(+) + NADH(2-) + dioxygen + 3-methylsalicylate <=> 3-methylcatechol + CO(2) + H2O + NAD(+) | intracellular | 1.14.13.1 | SSPA0635 | -
salicylate,NADH:oxygen oxidoreductase (1-hydroxylating,decarboxylating) | H(+) + H(+) + NADH(2-) + dioxygen + 4-Hydroxymethylsalicylate <=> 4-Hydroxymethylcatechol + CO(2) + H2O + NAD(+) | intracellular | 1.14.13.1 | SSPA0635 | -
salicylate,NADH:oxygen oxidoreductase (1-hydroxylating,decarboxylating) | 2 H(+) + NADH(2-) + dioxygen + 4-methylsalicylate <=> CO(2) + H2O + NAD(+) + 4-methylcatechol | intracellular | 1.14.13.1 | SSPA0635 or MetaCyc_GH9O_839_MONOMER | -
1-hydroxymethylnaphthalene:NAD+ oxidoreductase | H(+) + NADH(2-) + 1-naphthaldehyde <=> (1-naphthyl)methanol + NAD(+) | intracellular | 1.1.1.1 | SSPA1048 or SSPA1209 or SSPA3615 | -
(2-naphthyl)methanol:NAD+ oxidoreductase | H(+) + NADH(2-) + 2-naphthaldehyde <=> (2-naphthyl)methanol + NAD(+) | intracellular | 1.1.1.1, 1.1.1.90 | SSPA1048 or SSPA1209 or SSPA3615 | -